A KEGG organism pathway
Organism: Mycolicibacterium neoaurum VKM Ac-1815D (Prokaryotes > Bacteria > Actinomycetota > Mycolicibacterium) (part 2 of 3)
Derived from the reference map by orthology, which does not show that the pathway is active here.

Further reactions:
10-Formyltetrahydrofolate <=> 5,10-Methenyltetrahydrofolate. 5,10-Methenyltetrahydrofolate + H2O <=> 10-Formyltetrahydrofolate + H+ (R01655, EC 3.5.4.9). Catalysed by methylenetetrahydrofolate dehydrogenase (NADP+) / methenyltetrahydrofolate cyclohydrolase: D174_07830.
5,10-Methenyltetrahydrofolate <=> 5,10-Methylenetetrahydrofolate. 5,10-Methylenetetrahydrofolate + NADP+ <=> 5,10-Methenyltetrahydrofolate + NADPH (R01220, EC 1.5.1.5). Catalysed by methylenetetrahydrofolate dehydrogenase (NADP+) / methenyltetrahydrofolate cyclohydrolase: D174_07830.
(2R)-3-Sulfolactate <=> 3-Sulfopyruvate. (2R)-3-Sulfolactate + NAD+ <=> 3-Sulfopyruvate + NADH + H+ (R07136, EC 1.1.1.37). Catalysed by malate dehydrogenase: D174_15655.
p-Cumate <=> cis-2,3-Dihydroxy-2,3-dihydro-p-cumate. p-Cumate + Oxygen + NADH + H+ <=> cis-2,3-Dihydroxy-2,3-dihydro-p-cumate + NAD+ (R05247, EC 1.14.12.25). Catalysed by p-cumate 2,3-dioxygenase subunit alpha: D174_16905, D174_16915; p-cumate 2,3-dioxygenase subunit beta: D174_16895, D174_16920.
2-Hydroxycyclohexane-1-carbonyl-CoA <=> 2-Oxocyclohexane-1-carbonyl-CoA. 2-Hydroxycyclohexane-1-carbonyl-CoA + NAD+ <=> 2-Oxocyclohexane-1-carbonyl-CoA + NADH + H+ (R05582, EC 1.1.1.-). Catalysed by 2-hydroxycyclohexanecarboxyl-CoA dehydrogenase: D174_05770, D174_16535.
3-Oxopropanoate <=> Acetyl-CoA. 3-Oxopropanoate + CoA + NAD+ <=> Acetyl-CoA + CO2 + NADH + H+ (R00705, EC 1.2.1.18, 1.2.1.27). Catalysed by malonate-semialdehyde dehydrogenase (acetylating) / methylmalonate-semialdehyde dehydrogenase: D174_00925, D174_06990, D174_09090.
3-Oxopropanoate <=> Acetyl-CoA. 3-Oxopropanoate + CoA + NADP+ <=> Acetyl-CoA + CO2 + NADPH + H+ (R00706, EC 1.2.1.18). Catalysed by malonate-semialdehyde dehydrogenase (acetylating) / methylmalonate-semialdehyde dehydrogenase: D174_00925, D174_06990, D174_09090.
D-Fructose 6-phosphate <=> D-Fructose 1,6-bisphosphate. ATP + D-Fructose 6-phosphate <=> ADP + D-Fructose 1,6-bisphosphate (R00756, EC 2.7.1.11). Catalysed by ATP-dependent phosphofructokinase / diphosphate-dependent phosphofructokinase: D174_10580.
2-Oxo-2,3-dihydrofuran-5-acetate <=> 3-Oxoadipate. 2-Oxo-2,3-dihydrofuran-5-acetate + H2O <=> 3-Oxoadipate (R02991, EC 3.1.1.24). Catalysed by 3-oxoadipate enol-lactonase: D174_04635.
3-(Methylthio)propanoate <=> 3-(Methylthio)propanoyl-CoA. ATP + 3-(Methylthio)propanoate + CoA <=> AMP + Diphosphate + 3-(Methylthio)propanoyl-CoA (R10820, EC 6.2.1.44). Catalysed by 3-(methylthio)propionyl---CoA ligase: D174_23890.
Benzyl alcohol <=> Benzaldehyde. Benzyl alcohol + NAD+ <=> Benzaldehyde + NADH + H+ (R01763, EC 1.1.1.90). Catalysed by aryl-alcohol dehydrogenase: D174_09375, D174_13870.
Nitrite <=> Ammonia. Ammonia + 3 NAD+ + 2 H2O <=> Nitrite + 3 NADH + 3 H+ (R00787, EC 1.7.1.15). Catalysed by nitrite reductase (NADH) large subunit: D174_03135; nitrite reductase (NADH) small subunit: D174_03140.
Acetaldehyde <=> Acetate. Acetaldehyde + NAD+ + H2O <=> Acetate + NADH + H+ (R00710, EC 1.2.1.3). Catalysed by aldehyde dehydrogenase (NAD+): D174_01810, D174_02920, D174_04860, D174_13780, D174_15665, D174_16375, D174_23840.
Acetaldehyde <=> Acetate. Acetaldehyde + NADP+ + H2O <=> Acetate + NADPH + H+ (R00711, EC 1.2.1.-). Catalysed by aldehyde dehydrogenase: D174_07185.
Glycolate <=> Glyoxylate. Glycolate + Oxygen <=> Glyoxylate + Hydrogen peroxide (R00475, EC 1.1.3.15). Catalysed by glycolate dehydrogenase FAD-linked subunit: D174_20540.
Glycolate <=> Glyoxylate. Glycolate + Acceptor <=> Glyoxylate + Reduced acceptor (R00476, EC 1.1.99.14). Catalysed by glycolate dehydrogenase FAD-linked subunit: D174_20540.
(S)-Malate <=> Glyoxylate. (S)-Malate + CoA <=> Acetyl-CoA + H2O + Glyoxylate (R00472, EC 2.3.3.9). Catalysed by malate synthase: D174_15795.
Pyruvate <=> Phosphoenolpyruvate. ATP + Pyruvate <=> ADP + Phosphoenolpyruvate (R00200, EC 2.7.1.40). Catalysed by pyruvate kinase: D174_17625.
Phosphoenolpyruvate <=> Enolpyruvoyl-2-diphospho-5'-guanosine. Phosphoenolpyruvate + GTP <=> Enolpyruvoyl-2-diphospho-5'-guanosine + Diphosphate (R12646, EC 2.7.7.105). Catalysed by 2-phospho-L-lactate/phosphoenolpyruvate guanylyltransferase: D174_10725.
Enolpyruvoyl-2-diphospho-5'-guanosine + 7,8-Didemethyl-8-hydroxy-5-deazariboflavin <=> Dehydro coenzyme F420-0. Enolpyruvoyl-2-diphospho-5'-guanosine + 7,8-Didemethyl-8-hydroxy-5-deazariboflavin <=> GMP + Dehydro coenzyme F420-0 (R12648, EC 2.7.8.28). Catalysed by LPPG:FO 2-phospho-L-lactate transferase: D174_08425.
Dehydro coenzyme F420-0 <=> Coenzyme F420-0. Coenzyme F420-0 + FMN <=> Dehydro coenzyme F420-0 + Reduced FMN (R12720, EC 1.3.8.17). Catalysed by dehydro coenzyme F420 reductase / coenzyme F420-0:L-glutamate ligase / coenzyme F420-1:gamma-L-glutamate ligase: D174_08420.
Pyruvate <=> Acetyl-CoA. Pyruvate + CoA + NAD+ <=> Acetyl-CoA + CO2 + NADH + H+ (R00209, EC 1.2.1.104). Catalysed by pyruvate dehydrogenase E1 component: D174_18285, D174_22020; dihydrolipoyl dehydrogenase: D174_05270; pyruvate dehydrogenase E2 component (dihydrolipoyllysine-residue acetyltransferase): D174_18070.
Succinate semialdehyde <=> Succinate. Succinate semialdehyde + NAD+ + H2O <=> Succinate + NADH + H+ (R00713, EC 1.2.1.16). Catalysed by succinate-semialdehyde dehydrogenase / glutarate-semialdehyde dehydrogenase: D174_16720, D174_16770, D174_21760, D174_22550.
Succinate semialdehyde <=> Succinate. Succinate semialdehyde + NADP+ + H2O <=> Succinate + NADPH + H+ (R00714, EC 1.2.1.16, 1.2.1.79). Catalysed by succinate-semialdehyde dehydrogenase / glutarate-semialdehyde dehydrogenase: D174_16720, D174_16770, D174_21760, D174_22550.
(S)-3-Hydroxybutanoyl-CoA <=> Acetoacetyl-CoA. (S)-3-Hydroxybutanoyl-CoA + NADP+ <=> Acetoacetyl-CoA + NADPH + H+ (R01976, EC 1.1.1.157). Catalysed by 3-hydroxybutyryl-CoA dehydrogenase: D174_05305.
Oxaloacetate <=> Phosphoenolpyruvate. GTP + Oxaloacetate <=> GDP + Phosphoenolpyruvate + CO2 (R00431, EC 4.1.1.32). Catalysed by phosphoenolpyruvate carboxykinase (GTP): D174_02810.
Oxaloacetate <=> Phosphoenolpyruvate. ITP + Oxaloacetate <=> IDP + Phosphoenolpyruvate + CO2 (R00726, EC 4.1.1.32). Catalysed by phosphoenolpyruvate carboxykinase (GTP): D174_02810.
Adipyl-CoA <=> 5-Carboxy-2-pentenoyl-CoA. Adipyl-CoA + FAD <=> 5-Carboxy-2-pentenoyl-CoA + FADH2 (R06943, EC 1.3.99.-). Catalysed by acyl-CoA dehydrogenase: D174_10105.
L-Glutamate <=> L-Glutamine. 2 L-Glutamate + NADP+ <=> L-Glutamine + 2-Oxoglutarate + NADPH + H+ (R00114, EC 1.4.1.13). Catalysed by glutamate synthase (NADPH) large chain: D174_00675, D174_10195, D174_17635; glutamate synthase (NADPH) small chain: gltD.
L-Glutamate <=> 2-Oxoglutarate. L-Glutamate + NAD+ + H2O <=> 2-Oxoglutarate + Ammonia + NADH + H+ (R00243, EC 1.4.1.2). Catalysed by glutamate dehydrogenase: D174_19600.
2-Oxoglutarate <=> Succinyl-CoA. 2-Oxoglutarate + CoA + NAD+ <=> Succinyl-CoA + CO2 + NADH + H+ (R08549, EC 1.2.1.105). Catalysed by dihydrolipoyl dehydrogenase: D174_05270; 2-oxoglutarate dehydrogenase E2 component (dihydrolipoamide succinyltransferase): D174_22015; multifunctional 2-oxoglutarate metabolism enzyme: kgd (D174_20615).
L-Glutamate <=> 4-Aminobutanoate. L-Glutamate <=> 4-Aminobutanoate + CO2 (R00261, EC 4.1.1.15). Catalysed by glutamate decarboxylase: D174_07390.
4-Aminobutanoate <=> Succinate semialdehyde. 4-Aminobutanoate + 2-Oxoglutarate <=> Succinate semialdehyde + L-Glutamate (R01648, EC 2.6.1.19). Catalysed by 4-aminobutyrate aminotransferase / (S)-3-amino-2-methylpropionate transaminase / 5-aminovalerate transaminase: D174_12545.
L-Glutamate <=> L-Glutamyl-tRNA(Glu). tRNA(Glu) + L-Glutamate + ATP <=> L-Glutamyl-tRNA(Glu) + Diphosphate + AMP (R05578, EC 6.1.1.17). Catalysed by glutamyl-tRNA synthetase: D174_00020, D174_10670.
L-Glutamyl-tRNA(Glu) <=> (S)-4-Amino-5-oxopentanoate. L-Glutamyl-tRNA(Glu) + NADPH + H+ <=> (S)-4-Amino-5-oxopentanoate + tRNA(Glu) + NADP+ (R04109, EC 1.2.1.70). Catalysed by glutamyl-tRNA reductase: D174_05480.
(S)-4-Amino-5-oxopentanoate <=> 5-Aminolevulinate. 5-Aminolevulinate <=> (S)-4-Amino-5-oxopentanoate (R02272, EC 5.4.3.8). Catalysed by glutamate-1-semialdehyde 2,1-aminomutase: D174_02525, D174_05550.
5-Aminolevulinate <=> Porphobilinogen. 2 5-Aminolevulinate <=> Porphobilinogen + 2 H2O (R00036, EC 4.2.1.24). Catalysed by porphobilinogen synthase: D174_05495.
Porphobilinogen <=> Hydroxymethylbilane. 4 Porphobilinogen + H2O <=> Hydroxymethylbilane + 4 Ammonia (R00084, EC 2.5.1.61). Catalysed by hydroxymethylbilane synthase: D174_05485.
Hydroxymethylbilane <=> Uroporphyrinogen III. Hydroxymethylbilane <=> Uroporphyrinogen III + H2O (R03165, EC 4.2.1.75). Catalysed by uroporphyrinogen-III synthase: D174_03150; uroporphyrinogen III methyltransferase / synthase: D174_05490.
Uroporphyrinogen III <=> Precorrin 2. 2 S-Adenosyl-L-methionine + Uroporphyrinogen III <=> 2 S-Adenosyl-L-homocysteine + Precorrin 2 (R03194, EC 2.1.1.107). Catalysed by uroporphyrin-III C-methyltransferase / precorrin-2 dehydrogenase / sirohydrochlorin ferrochelatase: D174_11415; uroporphyrinogen III methyltransferase / synthase: D174_05490.
Precorrin 2 <=> Sirohydrochlorin. Precorrin 2 + NAD+ <=> Sirohydrochlorin + NADH + H+ (R03947, EC 1.3.1.76). Catalysed by uroporphyrin-III C-methyltransferase / precorrin-2 dehydrogenase / sirohydrochlorin ferrochelatase: D174_11415.
Isocitrate <=> Glyoxylate. Isocitrate <=> Succinate + Glyoxylate (R00479, EC 4.1.3.1). Catalysed by isocitrate/methylisocitrate lyase: D174_05300, D174_16105.
3-Phospho-D-glycerate <=> 3-Phosphonooxypyruvate. 3-Phospho-D-glycerate + NAD+ <=> 3-Phosphonooxypyruvate + NADH + H+ (R01513, EC 1.1.1.95). Catalysed by D-3-phosphoglycerate dehydrogenase / 2-oxoglutarate reductase: D174_10635.
D-Fructose 6-phosphate <=> D-Erythrose 4-phosphate. D-Fructose 6-phosphate + Orthophosphate <=> Acetyl phosphate + D-Erythrose 4-phosphate + H2O (R00761, EC 4.1.2.22). Catalysed by xylulose-5-phosphate/fructose-6-phosphate phosphoketolase: D174_12430.
D-Fructose 6-phosphate <=> D-Fructose 1,6-bisphosphate. Diphosphate + D-Fructose 6-phosphate <=> Orthophosphate + D-Fructose 1,6-bisphosphate (R00764, EC 2.7.1.90). Catalysed by ATP-dependent phosphofructokinase / diphosphate-dependent phosphofructokinase: D174_10580.
D-Ribose 5-phosphate <=> 5-Phospho-alpha-D-ribose 1-diphosphate. ATP + D-Ribose 5-phosphate <=> AMP + 5-Phospho-alpha-D-ribose 1-diphosphate (R01049, EC 2.7.6.1). Catalysed by ribose-phosphate pyrophosphokinase: D174_22115.
Hydrogen sulfide + O-Acetyl-L-serine <=> Acetate + L-Cysteine. O-Acetyl-L-serine + Hydrogen sulfide <=> L-Cysteine + Acetate (R00897, EC 2.5.1.47). Catalysed by cysteine synthase: D174_25395.
L-Serine <=> 5,10-Methylenetetrahydromethanopterin. L-Serine + 5,6,7,8-Tetrahydromethanopterin <=> 5,10-Methylenetetrahydromethanopterin + Glycine + H2O (R09099, EC 2.1.2.1). Catalysed by glycine hydroxymethyltransferase: D174_21480.
2-Phospho-D-glycerate <=> 3-Phospho-D-glycerate (R01518, EC 5.4.2.11). Catalysed by 2,3-bisphosphoglycerate-dependent phosphoglycerate mutase: gpmA (D174_05400).
alpha-D-Glucose 6-phosphate <=> beta-D-Fructose 6-phosphate (R02740, EC 5.3.1.9). Catalysed by glucose-6-phosphate isomerase: D174_22555.
Homogentisate <=> 4-Maleylacetoacetate. Homogentisate + Oxygen <=> 4-Maleylacetoacetate (R02519, EC 1.13.11.5). Catalysed by homogentisate 1,2-dioxygenase: D174_09560.
Formaldehyde <=> Formate. Formaldehyde + NAD+ + H2O <=> Formate + NADH + H+ (R00604, EC 1.2.1.46). Catalysed by glutathione-independent formaldehyde dehydrogenase: D174_02305.
Formaldehyde <=> Formate. 2 Formaldehyde + H2O <=> Formate + Methanol (R00614, EC 1.2.98.1). Catalysed by formaldehyde dismutase / methanol dehydrogenase: D174_25530.
S-(Hydroxymethyl)glutathione <=> S-Formylglutathione. S-(Hydroxymethyl)glutathione + NAD+ <=> S-Formylglutathione + NADH + H+ (R06983, EC 1.1.1.284). Catalysed by S-(hydroxymethyl)glutathione dehydrogenase / alcohol dehydrogenase: D174_01510, D174_23875.
Methylamine <=> N-Methyl-L-glutamate. Methylamine + L-Glutamate <=> Ammonia + N-Methyl-L-glutamate (R01586, EC 2.1.1.21). Catalysed by methylamine---glutamate N-methyltransferase subunit A: D174_25620; methylamine---glutamate N-methyltransferase subunit B: D174_25625; methylamine---glutamate N-methyltransferase subunit C: D174_25630.
2,6-Dihydroxypyridine <=> 2,3,6-Trihydroxypyridine. 2,6-Dihydroxypyridine + Oxygen + NADH + H+ <=> 2,3,6-Trihydroxypyridine + NAD+ + H2O (R04130, EC 1.14.13.10). Catalysed by 2,6-dihydroxypyridine 3-monooxygenase: D174_16010.
D-Gluconic acid <=> 6-Phospho-D-gluconate. ATP + D-Gluconic acid <=> ADP + 6-Phospho-D-gluconate (R01737, EC 2.7.1.12). Catalysed by gluconokinase: D174_14510.
L-Aspartate 4-semialdehyde <=> (2S,4S)-4-Hydroxy-2,3,4,5-tetrahydrodipicolinate. L-Aspartate 4-semialdehyde + Pyruvate <=> (2S,4S)-4-Hydroxy-2,3,4,5-tetrahydrodipicolinate + H2O (R10147, EC 4.3.3.7). Catalysed by 4-hydroxy-tetrahydrodipicolinate synthase: D174_06020, D174_11740.
Ectoine <=> 5-Hydroxyectoine. Ectoine + 2-Oxoglutarate + Oxygen <=> 5-Hydroxyectoine + Succinate + CO2 (R08050, EC 1.14.11.55). Catalysed by ectoine hydroxylase: D174_14290.
3-Hydroxypimeloyl-CoA <=> 3-Oxopimeloyl-CoA. 3-Hydroxypimeloyl-CoA + NAD+ <=> 3-Oxopimeloyl-CoA + NADH + H+ (R05305, EC 1.1.1.35). Catalysed by 3-hydroxyacyl-CoA dehydrogenase / enoyl-CoA hydratase / 3-hydroxybutyryl-CoA epimerase: D174_23300.
3-Oxopimeloyl-CoA <=> Glutaryl-CoA. 3-Oxopimeloyl-CoA + CoA <=> Glutaryl-CoA + Acetyl-CoA (R05586, EC 2.3.1.16). Catalysed by acetyl-CoA acyltransferase: D174_16345, D174_24510, D174_24600, D174_12700, D174_19895, D174_21220, D174_21665.
Xanthine <=> Urate. Xanthine + NAD+ + H2O <=> Urate + NADH + H+ (R02103, EC 1.17.1.4). Catalysed by xanthine dehydrogenase YagR molybdenum-binding subunit: D174_10340; xanthine dehydrogenase YagS FAD-binding subunit: D174_10350; xanthine dehydrogenase YagT iron-sulfur-binding subunit: D174_10345.
5-Hydroxyisourate <=> 5-Hydroxy-2-oxo-4-ureido-2,5-dihydro-1H-imidazole-5-carboxylate. 5-Hydroxyisourate + H2O <=> 5-Hydroxy-2-oxo-4-ureido-2,5-dihydro-1H-imidazole-5-carboxylate (R06601, EC 3.5.2.17). Catalysed by 5-hydroxyisourate hydrolase: D174_24575.
5-Hydroxy-2-oxo-4-ureido-2,5-dihydro-1H-imidazole-5-carboxylate <=> (S)-Allantoin. 5-Hydroxy-2-oxo-4-ureido-2,5-dihydro-1H-imidazole-5-carboxylate <=> (S)-Allantoin + CO2 (R06604, EC 4.1.1.97). Catalysed by 2-oxo-4-hydroxy-4-carboxy-5-ureidoimidazoline decarboxylase: D174_24570, D174_25080.
(S)-Allantoin <=> Allantoate. (S)-Allantoin + H2O <=> Allantoate (R02425, EC 3.5.2.5). Catalysed by allantoinase: D174_14695.
Urea <=> HCO3- + Ammonia. Urea + 2 H2O <=> HCO3- + 2 Ammonia (R13420, EC 3.5.1.5). Catalysed by urease subunit alpha: ureC (D174_15735), ureC (D174_23330); urease subunit beta: ureB (D174_15740); urease subunit gamma: D174_15745; urease subunit gamma/beta: D174_23325.
Ammonia <=> L-Glutamine. ATP + L-Glutamate + Ammonia <=> ADP + Orthophosphate + L-Glutamine (R00253, EC 6.3.1.2). Catalysed by glutamine synthetase: D174_11345, D174_15455, D174_18105, D174_18135, D174_19325, D174_25615.
(S)-Ureidoglycine <=> (S)-Ureidoglycolate. (S)-Ureidoglycine + H2O <=> (S)-Ureidoglycolate + Ammonia (R05554, EC 3.5.3.26). Catalysed by (S)-ureidoglycine aminohydrolase: D174_14710.
(S)-Allantoin <=> (R)(-)-Allantoin (R03925, EC 5.1.99.3). Catalysed by allantoin racemase: D174_14705.
Urate <=> 5-Hydroxyisourate. Urate + NADH + H+ + Oxygen <=> 5-Hydroxyisourate + NAD+ + H2O (R09514, EC 1.14.13.113). Catalysed by FAD-dependent urate hydroxylase: D174_24580.
Acrylic acid <=> Acrylamide. Acrylic acid + Ammonia <=> Acrylamide + H2O (R05551, EC 3.5.1.4). Catalysed by amidase: amiE (D174_03590), D174_09105, D174_11225, D174_18855, D174_26785.
Acrylamide <=> Acrylonitrile. Acrylamide <=> Acrylonitrile + H2O (R05379, EC 4.2.1.84). Catalysed by nitrile hydratase subunit alpha: D174_04460; nitrile hydratase subunit beta: D174_04455.
3'-Phosphoadenylyl sulfate <=> Adenylyl sulfate. 3'-Phosphoadenylyl sulfate + H2O <=> Adenylyl sulfate + Orthophosphate (R00508, EC 3.1.3.7). Catalysed by 3'(2'), 5'-bisphosphate nucleotidase: D174_14105, D174_20360; bifunctional oligoribonuclease and PAP phosphatase NrnA: D174_11465.
O-Succinyl-L-homoserine + Hydrogen sulfide <=> L-Homocysteine + Succinate (R01288, EC 2.5.1.48, 2.5.1.-). Catalysed by cystathionine gamma-synthase: D174_21550; O-succinylhomoserine sulfhydrylase: D174_04675.
Hydrogen sulfide <=> Polysulfide. n Hydrogen sulfide + n Quinone <=> Polysulfide + n Hydroquinone (R10152, EC 1.8.5.4). Catalysed by sulfide:quinone oxidoreductase: D174_07715.
Thiosulfate <=> Sulfite. Thiosulfate + Cyanide ion <=> Sulfite + Thiocyanate (R01931, EC 2.8.1.1). Catalysed by thiosulfate/3-mercaptopyruvate sulfurtransferase: D174_03610, D174_08245, D174_23600.
D-Glucose 1-phosphate <=> UDP-glucose. UTP + D-Glucose 1-phosphate <=> Diphosphate + UDP-glucose (R00289, EC 2.7.7.9). Catalysed by UTP--glucose-1-phosphate uridylyltransferase: D174_22360.
UDP-glucose <=> UDP-glucuronate. UDP-glucose + H2O + 2 NAD+ <=> UDP-glucuronate + 2 NADH + 2 H+ (R00286, EC 1.1.1.22). Catalysed by UDPglucose 6-dehydrogenase: D174_13640, D174_24330.
O-Phospho-L-serine <=> L-Serine. O-Phospho-L-serine + H2O <=> L-Serine + Orthophosphate (R00582, EC 3.1.3.3). Catalysed by phosphoserine phosphatase: D174_10390.
Ethanol <=> Acetaldehyde. Ethanol + NADP+ <=> Acetaldehyde + NADPH + H+ (R00746, EC 1.1.1.2). Catalysed by alcohol dehydrogenase (NADP+): D174_10370.
Ethanol <=> Acetaldehyde. Ethanol + NAD+ <=> Acetaldehyde + NADH + H+ (R00754, EC 1.1.1.1). Catalysed by S-(hydroxymethyl)glutathione dehydrogenase / alcohol dehydrogenase: D174_01510, D174_23875; alcohol dehydrogenase, propanol-preferring: D174_16990.
D-Fructose 1-phosphate <=> Glycerone phosphate. D-Fructose 1-phosphate <=> Glycerone phosphate + D-Glyceraldehyde (R02568, EC 4.1.2.13). Catalysed by fructose-bisphosphate aldolase, class II: D174_04570.
beta-D-Glucose <=> beta-D-Glucose 6-phosphate. ATP + beta-D-Glucose <=> ADP + beta-D-Glucose 6-phosphate (R01600, EC 2.7.1.2). Catalysed by glucokinase: D174_06430.
beta-D-Glucose <=> beta-D-Glucose 6-phosphate. Polyphosphate + beta-D-Glucose <=> Polyphosphate + beta-D-Glucose 6-phosphate (R02187, EC 2.7.1.63). Catalysed by polyphosphate glucokinase: D174_26405.
alpha-D-Glucose <=> alpha-D-Glucose 6-phosphate. ATP + alpha-D-Glucose <=> ADP + alpha-D-Glucose 6-phosphate (R01786, EC 2.7.1.2). Catalysed by glucokinase: D174_06430.
alpha-D-Glucose <=> alpha-D-Glucose 6-phosphate. Polyphosphate + alpha-D-Glucose <=> Polyphosphate + alpha-D-Glucose 6-phosphate (R02189, EC 2.7.1.63). Catalysed by polyphosphate glucokinase: D174_26405.
D-Glucose 1-phosphate <=> alpha-D-Glucose 6-phosphate (R00959, EC 5.4.2.2). Catalysed by phosphoglucomutase: D174_09975.
Butanal <=> Butanoyl-CoA. Butanal + CoA + NAD+ <=> Butanoyl-CoA + NADH + H+ (R01172, EC 1.2.1.10). Catalysed by acetaldehyde dehydrogenase: D174_24270.
myo-Inositol <=> 2,4,6/3,5-Pentahydroxycyclohexanone. myo-Inositol + NAD+ <=> 2,4,6/3,5-Pentahydroxycyclohexanone + NADH + H+ (R01183, EC 1.1.1.18). Catalysed by myo-inositol 2-dehydrogenase / D-chiro-inositol 1-dehydrogenase: D174_19270.
2,4,6/3,5-Pentahydroxycyclohexanone <=> 3D-3,5/4-Trihydroxycyclohexane-1,2-dione. 2,4,6/3,5-Pentahydroxycyclohexanone <=> 3D-3,5/4-Trihydroxycyclohexane-1,2-dione + H2O (R02782, EC 4.2.1.44). Catalysed by inosose dehydratase: D174_19275.
3D-3,5/4-Trihydroxycyclohexane-1,2-dione <=> 5-Deoxy-D-glucuronate. 3D-3,5/4-Trihydroxycyclohexane-1,2-dione + H2O <=> 5-Deoxy-D-glucuronate (R08603, EC 3.7.1.22). Catalysed by 3D-(3,5/4)-trihydroxycyclohexane-1,2-dione acylhydrolase (decyclizing): D174_19320.
5-Deoxy-D-glucuronate <=> 2-Deoxy-5-keto-D-gluconic acid (R08503, EC 5.3.1.30). Catalysed by 5-deoxy-glucuronate isomerase: D174_19315.
2-Deoxy-5-keto-D-gluconic acid <=> 2-Deoxy-5-keto-D-gluconic acid 6-phosphate. 2-Deoxy-5-keto-D-gluconic acid + ATP <=> 2-Deoxy-5-keto-D-gluconic acid 6-phosphate + ADP (R05661, EC 2.7.1.92). Catalysed by 5-dehydro-2-deoxygluconokinase: D174_19305.
Benzoyl phosphate <=> Benzoate. Benzoyl phosphate + H2O <=> Benzoate + Orthophosphate (R01421, EC 3.6.1.7). Catalysed by acylphosphatase: D174_10940.
Cholesterol <=> Cholest-4-en-3-one. Cholesterol + Oxygen <=> Cholest-4-en-3-one + Hydrogen peroxide (R01459, EC 1.1.3.6). Catalysed by cholesterol oxidase: D174_00370, D174_07515.
Cholest-4-en-3-one <=> Delta4-Dafachronic acid. Cholest-4-en-3-one + 6 Reduced ferredoxin + 6 H+ + 3 Oxygen <=> Delta4-Dafachronic acid + 6 Oxidized ferredoxin + 4 H2O (R11357, EC 1.14.15.29). Catalysed by cholest-4-en-3-one 26-monooxygenase: D174_15365, D174_23810, D174_24505.
Delta4-Dafachronic acid <=> (25S)-3-Oxocholest-4-en-26-oyl-CoA. ATP + Delta4-Dafachronic acid + CoA <=> AMP + Diphosphate + (25S)-3-Oxocholest-4-en-26-oyl-CoA (R10770, EC 6.2.1.42). Catalysed by 3-oxocholest-4-en-26-oate---CoA ligase: D174_03230, D174_16020, D174_24120.
(25S)-3-Oxocholest-4-en-26-oyl-CoA <=> 3-Oxocholest-4,24-dien-26-oyl-CoA. (25S)-3-Oxocholest-4-en-26-oyl-CoA + Acceptor <=> 3-Oxocholest-4,24-dien-26-oyl-CoA + Reduced acceptor (R13463, EC 1.3.99.-). Catalysed by 3-oxocholest-4-en-26-oyl-CoA dehydrogenase alpha subunit: D174_24080; 3-oxocholest-4-en-26-oyl-CoA dehydrogenase beta subunit: D174_24085.
Cholest-4-en-3-one <=> (25R)-3-Oxocholest-4-en-26-oate. Cholest-4-en-3-one + 6 Reduced [2Fe-2S] ferredoxin + 3 Oxygen <=> (25R)-3-Oxocholest-4-en-26-oate + 6 Oxidized [2Fe-2S] ferredoxin + 4 H2O (R11361, EC 1.14.15.28). Catalysed by cholest-4-en-3-one 26-monooxygenase: D174_24160.
(25R)-3-Oxocholest-4-en-26-oate <=> (25R)-3-Oxocholest-4-en-26-oyl-CoA. (25R)-3-Oxocholest-4-en-26-oate + ATP + CoA <=> (25R)-3-Oxocholest-4-en-26-oyl-CoA + AMP + Diphosphate (R13461, EC 6.2.1.42). Catalysed by 3-oxocholest-4-en-26-oate---CoA ligase: D174_03230, D174_16020, D174_24120.
Pyridoxine <=> Pyridoxal. Pyridoxine + NADP+ <=> Pyridoxal + NADPH + H+ (R01708, EC 1.1.1.65). Catalysed by pyridoxine 4-dehydrogenase: D174_16195.
Pyridoxamine <=> Pyridoxal. Pyridoxamine + H2O + Oxygen <=> Pyridoxal + Ammonia + Hydrogen peroxide (R01710, EC 1.4.3.5). Catalysed by pyridoxamine 5'-phosphate oxidase: D174_23085.
Pyridoxine <=> Pyridoxal. Pyridoxine + Oxygen <=> Pyridoxal + Hydrogen peroxide (R01711, EC 1.4.3.5). Catalysed by pyridoxamine 5'-phosphate oxidase: D174_23085.
L-Homoserine <=> O-Phospho-L-homoserine. ATP + L-Homoserine <=> ADP + O-Phospho-L-homoserine (R01771, EC 2.7.1.39). Catalysed by homoserine kinase: D174_26880.
O-Phospho-L-homoserine <=> L-Threonine. O-Phospho-L-homoserine + H2O <=> L-Threonine + Orthophosphate (R01466, EC 4.2.3.1). Catalysed by threonine synthase: D174_20265.
L-Threonine <=> Glycine. L-Threonine <=> Glycine + Acetaldehyde (R00751, EC 4.1.2.48). Catalysed by threonine aldolase: D174_25775.
L-Homoserine <=> L-Aspartate 4-semialdehyde. L-Homoserine + NAD+ <=> L-Aspartate 4-semialdehyde + NADH + H+ (R01773, EC 1.1.1.3). Catalysed by homoserine dehydrogenase: D174_20270.
L-Homoserine <=> L-Aspartate 4-semialdehyde. L-Homoserine + NADP+ <=> L-Aspartate 4-semialdehyde + NADPH + H+ (R01775, EC 1.1.1.3). Catalysed by homoserine dehydrogenase: D174_20270.
L-Homoserine <=> O-Succinyl-L-homoserine. Succinyl-CoA + L-Homoserine <=> CoA + O-Succinyl-L-homoserine (R01777, EC 2.3.1.46). Catalysed by homoserine O-acetyltransferase/O-succinyltransferase: D174_07845, D174_24255.
Androstenedione <=> Androsta-1,4-diene-3,17-dione. Androstenedione + Acceptor <=> Androsta-1,4-diene-3,17-dione + Reduced acceptor (R09884, EC 1.3.99.4). Catalysed by 3-oxosteroid 1-dehydrogenase: D174_24280.
Androsta-1,4-diene-3,17-dione <=> 9alpha-Hydroxyandrosta-1,4-diene-3,17-dione. Androsta-1,4-diene-3,17-dione + 2 Reduced ferredoxin + 2 H+ + Oxygen <=> 9alpha-Hydroxyandrosta-1,4-diene-3,17-dione + 2 Oxidized ferredoxin + H2O (R09860, EC 1.14.15.30). Catalysed by 3-ketosteroid 9alpha-monooxygenase subunit A: D174_08275, D174_24200; 3-ketosteroid 9alpha-monooxygenase subunit B: D174_24715.
3-Hydroxy-9,10-secoandrosta-1,3,5(10)-triene-9,17-dione <=> 3,4-Dihydroxy-9,10-secoandrosta-1,3,5(10)-triene-9,17-dione. 3-Hydroxy-9,10-secoandrosta-1,3,5(10)-triene-9,17-dione + Reduced FMN + Oxygen <=> 3,4-Dihydroxy-9,10-secoandrosta-1,3,5(10)-triene-9,17-dione + FMN + H2O (R09819, EC 1.14.14.12). Catalysed by 3-hydroxy-9,10-secoandrosta-1,3,5(10)-triene-9,17-dione monooxygenase: D174_09575, D174_24710.

The pathway described above: Microbial metabolism in diverse environments - Mycolicibacterium neoaurum VKM Ac-1815D
KEGG pathway mne01120
